Pathway: Arginine biosynthesis - Thermotoga sp. Cell2
KEGG pathway thz00220
Organism: Thermotoga sp. Cell2 (Prokaryotes > Bacteria > Thermotogota > Thermotoga)
Genes are placed on KEGG's reference pathway by orthology. The organism may not use every step.
Only part of this genome's gene assignments is listed here.
Class: Metabolism > Amino acid metabolism

Ornithine biosynthesis, glutamate => ornithine (module M00028, partly present):
(1) L-Glutamate => N-Acetyl-L-glutamate. Acetyl-CoA + L-Glutamate <=> CoA + N-Acetyl-L-glutamate (R00259, EC 2.3.1.1). Catalysed by glutamate N-acetyltransferase / amino-acid N-acetyltransferase: argJ (CELL2_05295).
(2) N-Acetyl-L-glutamate => N-Acetyl-L-glutamate 5-phosphate. Reaction R02649.
(3) N-Acetyl-L-glutamate 5-phosphate => N-Acetyl-L-glutamate 5-semialdehyde. N-Acetyl-L-glutamate 5-semialdehyde + Orthophosphate + NADP+ <=> N-Acetyl-L-glutamate 5-phosphate + NADPH + H+ (R03443, EC 1.2.1.38). Catalysed by N-acetyl-gamma-glutamyl-phosphate reductase: argC (CELL2_05300).
(4) N-Acetyl-L-glutamate 5-semialdehyde => N-Acetylornithine. N-Acetylornithine + 2-Oxoglutarate <=> N-Acetyl-L-glutamate 5-semialdehyde + L-Glutamate (R02283, EC 2.6.1.11). Catalysed by acetylornithine/N-succinyldiaminopimelate aminotransferase: CELL2_05290.
(5) N-Acetylornithine <=> L-Ornithine. N-Acetylornithine + L-Glutamate <=> L-Ornithine + N-Acetyl-L-glutamate (R02282, EC 2.3.1.35). Catalysed by glutamate N-acetyltransferase / amino-acid N-acetyltransferase: argJ.

Ornithine-ammonia cycle (module M00978, partly present):
(1) Ammonia => L-Glutamine. ATP + L-Glutamate + Ammonia <=> ADP + Orthophosphate + L-Glutamine (R00253, EC 6.3.1.2). Catalysed by glutamine synthetase: CELL2_09150.
(2) L-Glutamine => Carbamoyl phosphate. 2 ATP + L-Glutamine + HCO3- + H2O <=> 2 ADP + Orthophosphate + L-Glutamate + Carbamoyl phosphate (R00575, EC 6.3.5.5). Catalysed by carbamoyl-phosphate synthase large subunit: CELL2_01975; carbamoyl-phosphate synthase small subunit: CELL2_01970.
(3) Carbamoyl phosphate => L-Citrulline. Carbamoyl phosphate + L-Ornithine <=> Orthophosphate + L-Citrulline (R01398, EC 2.1.3.3). Catalysed by ornithine carbamoyltransferase: CELL2_08570.
(4) L-Citrulline => N-(L-Arginino)succinate. Reaction R01954.
(5) N-(L-Arginino)succinate => L-Arginine. N-(L-Arginino)succinate <=> Fumarate + L-Arginine (R01086, EC 4.3.2.1). Catalysed by argininosuccinate lyase: CELL2_05305.
(6) L-Arginine => CO2 + Ammonia. Reaction R13308.

Further reactions:
- L-Glutamate <=> Ammonia. L-Glutamate + NAD+ + H2O <=> 2-Oxoglutarate + Ammonia + NADH + H+ (R00243, EC 1.4.1.3). Catalysed by glutamate dehydrogenase (NAD(P)+): CELL2_08975.
- L-Glutamate <=> Ammonia. L-Glutamate + NADP+ + H2O <=> 2-Oxoglutarate + Ammonia + NADPH + H+ (R00248, EC 1.4.1.3). Catalysed by glutamate dehydrogenase (NAD(P)+): CELL2_08975.
- L-Glutamine => Ammonia. L-Glutamine + H2O <=> L-Glutamate + Ammonia (R00256, EC 3.5.1.2, 6.3.5.5). Catalysed by carbamoyl-phosphate synthase large subunit: CELL2_01975; carbamoyl-phosphate synthase small subunit: CELL2_01970; phosphoribosylformylglycinamidine synthase subunit PurQ / glutaminase: CELL2_07865.
- 2-Oxoglutarate => L-Glutamate. L-Aspartate + 2-Oxoglutarate <=> Oxaloacetate + L-Glutamate (R00355, EC 2.6.1.1). Catalysed by aspartate aminotransferase: CELL2_05760, CELL2_07815.
